One subsystem of P_copri_DSM18205 (cumbof/muODE), a genome-scale metabolic model of an organism or community that the file does not name: 3 reactions and 1 gene.

- Maltose <-> TRHL in the cytosol. Maltose alpha-D-glucosylmutase (EC 5.4.99.16), encoded by NZ_GG662009_1_19.
- alpha-Maltose <-> TRHL in the cytosol. Maltose alpha-D-glucosylmutase (EC 5.4.99.16), encoded by NZ_GG662009_1_19.
- beta-Maltose <-> TRHL in the cytosol. Maltose alpha-D-glucosylmutase (EC 5.4.99.16), encoded by NZ_GG662009_1_19.

Subsystem: trehalose biosynthesis IV